Caprolactam degradation in Leptospira biflexa serovar Patoc (strain Patoc 1 / Ames)
Subsystem of Path2Models BMID000000141682, a genome-scale metabolic model of Leptospira biflexa serovar Patoc (strain Patoc 1 / Ames). It holds 1 reaction and 1 gene.
The model assigns no subsystems; reactions are grouped by the KEGG pathway of their KEGG reaction, so a group may be only a fragment of its pathway. Arrows are two-way because the pipeline did not curate directions.

reaction | equation | compartment | EC | gene rule | PMID
(3S)-3-hydroxyacyl-CoA hydro-lyase | H2O + 2,3-didehydroadipoyl-CoA <-> 3-hydroxyadipyl-CoA | intracellular | 4.2.1.17 | LBF_1328 | -